Iron uptake and metabolism in an organism or community that the file does not name
Subsystem of GCF_001423985 (apachecolab/GEM-Generation-Pipeline), a genome-scale metabolic model of an organism or community that the file does not name. It holds 11 reactions and 6 genes.
The model file names no subsystems; reactions are grouped by the subsystem or pathway that their identifiers have in BiGG, VMH, KEGG or MetaCyc, so a group may be only a fragment of its pathway.

1. Carboxymycobactin transport via ton system  extracellular (CMCBTFtonex)
   Iron(III) chelated carboxymycobactin T (R=8 carbon, final carbon is carboxyl group) [extracellular space] + H+ [periplasm] -> Iron(III) chelated carboxymycobactin T (R=8 carbon, final carbon is carboxyl group) [periplasm] + H+ [cytosol]
   Genes: WP_056072445.1

2. Carboxymycobactin transport via ABC system  periplasm (CMCBTFabcpp)
   ATP [cytosol] + Iron(III) chelated carboxymycobactin T (R=8 carbon, final carbon is carboxyl group) [periplasm] + H2O [cytosol] -> ADP [cytosol] + Iron(III) chelated carboxymycobactin T (R=8 carbon, final carbon is carboxyl group) [cytosol] + H+ [cytosol] + Phosphate [cytosol]
   Genes: WP_056069736.1

3. Carboxymycobactin reductase  fadh (CMCBTFR1)
   FADH2 + 2 Iron(III) chelated carboxymycobactin T (R=8 carbon, final carbon is carboxyl group) -> 2 Carboxymycobactin T (R=8 carbon, final carbon is carboxyl group) + FAD + 2 Fe2+ + 4 H+  (cytosol)

4. Carboxymycobactin secretion  to periplasm (CMCBTFtpp)
   Carboxymycobactin T (R=8 carbon, final carbon is carboxyl group) [cytosol] + H+ [periplasm] -> Carboxymycobactin T (R=8 carbon, final carbon is carboxyl group) [periplasm] + H+ [cytosol]

5. Carboxymycobactin secretion  to extracellular (CMCBTFtex)
   Carboxymycobactin T (R=8 carbon, final carbon is carboxyl group) [periplasm] + H+ [periplasm] -> Carboxymycobactin T (R=8 carbon, final carbon is carboxyl group) [extracellular space] + H+ [cytosol]

6. Iron transport from ferric dicitrate via ABC system  periplasm (FE3DCIT2abcpp)
   ATP [cytosol] + Fe(III)dicitrate [periplasm] + H2O [cytosol] -> ADP [cytosol] + Fe(III)dicitrate [cytosol] + H+ [cytosol] + Phosphate [cytosol]
   Genes: WP_056069736.1

7. Ferric dicitrate chelation (FE3DCITCH)
   2 Citrate + Iron (Fe3+) <-> Fe(III)dicitrate  (cytosol)
   Genes: none (spontaneous)

8. Ferrypioverdine  Pputida specific  Ton dependent transport (FE3PYOVD2tonex)
   Ferrypyoverdine P putida KT2440 specific [extracellular space] + H+ [periplasm] -> Ferrypyoverdine P putida KT2440 specific [periplasm] + H+ [cytosol]
   Genes: WP_056072445.1 or (WP_056070914.1 and WP_056072445.1)

9. Ferrypyoverdine  dissociation reduction  Pputida specific (FE3PYOVDDR2)
   2 Ferrypyoverdine P putida KT2440 specific + Reduced pyrroloquinoline-quinone <-> 2 Fe2+ + 2 H+ + Pyrroloquinoline-quinone + 2 Pyoverdine P putida specific  (periplasm)

10. Pyoverdine export system (PYOVD2tex)
   ATP [cytosol] + H2O [cytosol] + Pyoverdine P putida specific [periplasm] -> ADP [cytosol] + H+ [cytosol] + Phosphate [cytosol] + Pyoverdine P putida specific [extracellular space]
   Genes: WP_056068116.1 and WP_056069853.1 and WP_056071255.1

11. Ferripyoverdine complex formation  P putida KT2440 specific (FE3PYOVDL2)
   Iron (Fe3+) + Pyoverdine P putida specific <-> Ferrypyoverdine P putida KT2440 specific  (extracellular space)
   Genes: none (spontaneous)